Nucleotide excision repair - Bacillus sp. WP8
KEGG pathway bacw03420
Organism: Bacillus sp. WP8 (Prokaryotes > Bacteria > Bacilli > Bacillus)
Projected from a reference pathway through KEGG orthologs, so not all of it need apply to this organism.
Class: Genetic Information Processing > Replication and repair

Genes
QR42_00340: transcription-repair coupling factor [K03723; EC 5.6.2.4]
QR42_15840: excinuclease ABC subunit A [K03701]
QR42_15845: excinuclease ABC subunit B [K03702]
QR42_12650: excinuclease ABC subunit C [K03703]
QR42_03350: ATP-dependent DNA helicase PcrA [K03657; EC 5.6.2.4]
QR42_05735: ATP-dependent DNA helicase Rep [K03657; EC 5.6.2.4]
QR42_12870: DNA polymerase I [K02335; EC 2.7.7.7]
ligA (QR42_03355): NAD-dependent DNA ligase LigA [K01972; EC 6.5.1.2]
